A KEGG organism pathway
Organism: Methylomonas sp. LL1 (Prokaryotes > Bacteria > other Gammaproteobacteria > Methylomonas)
Derived from the reference map by orthology, which does not show that the pathway is active here.

Reaction sequence 1
(1) L-Glutamate => gamma-L-Glutamyl-L-cysteine. ATP + L-Glutamate + L-Cysteine <=> ADP + Orthophosphate + gamma-L-Glutamyl-L-cysteine (R00894, EC 6.3.2.2). Catalysed by glutamate---cysteine ligase: IVG45_13785.
(2) gamma-L-Glutamyl-L-cysteine => Glutathione. ATP + gamma-L-Glutamyl-L-cysteine + Glycine <=> ADP + Orthophosphate + Glutathione (R00497, EC 6.3.2.3). Catalysed by glutathione synthase: gshB (IVG45_15670).

Further reactions
- NADPH + Glutathione disulfide => NADP+ + Glutathione. 2 Glutathione + NADP+ <=> Glutathione disulfide + NADPH + H+ (R00115, EC 1.8.1.7). Catalysed by glutathione reductase (NADPH): gorA (IVG45_00700).
- Glutathione => Glutathione disulfide. Hydrogen peroxide + 2 Glutathione <=> Glutathione disulfide + 2 H2O (R00274, EC 1.11.1.9). Catalysed by glutathione peroxidase: IVG45_01830.
- Cys-Gly => Glycine + L-Cysteine. Cys-Gly + H2O <=> L-Cysteine + Glycine (R00899, EC 3.4.11.1, 3.4.11.2). Catalysed by leucyl aminopeptidase: IVG45_14610; aminopeptidase N: pepN (IVG45_18255).
- RX + Glutathione => R-S-Glutathione. RX + Glutathione <=> Halide + R-S-Glutathione (R03522, EC 2.5.1.18). Catalysed by glutathione S-transferase: IVG45_01075, IVG45_05650, IVG45_15845.
- R-S-Cysteinylglycine => S-Substituted L-cysteine + Glycine. R-S-Cysteinylglycine + H2O <=> S-Substituted L-cysteine + Glycine (R04951, EC 3.4.11.1, 3.4.11.2). Catalysed by leucyl aminopeptidase: IVG45_14610; aminopeptidase N: pepN.
- NADP+ => NADPH. Isocitrate + NADP+ <=> 2-Oxoglutarate + CO2 + NADPH + H+ (R00267, EC 1.1.1.42). Catalysed by isocitrate dehydrogenase: IVG45_14550.
- NADP+ => NADPH. 6-Phospho-D-gluconate + NADP+ <=> D-Ribulose 5-phosphate + CO2 + NADPH + H+ (R01528, EC 1.1.1.44). Catalysed by 6-phosphogluconate dehydrogenase: gnd (IVG45_08475).
- NADP+ => NADPH. beta-D-Glucose 6-phosphate + NADP+ <=> D-Glucono-1,5-lactone 6-phosphate + NADPH + H+ (R02736, EC 1.1.1.363, 1.1.1.49). Catalysed by glucose-6-phosphate 1-dehydrogenase: zwf (IVG45_08435), IVG45_14055.
- Putrescine => Spermidine. S-Adenosylmethioninamine + Putrescine <=> 5'-Methylthioadenosine + Spermidine (R01920, EC 2.5.1.16). Catalysed by spermidine synthase: IVG45_02935, speE (IVG45_16105).
- Cadaverine => Aminopropylcadaverine. S-Adenosylmethioninamine + Cadaverine <=> 5'-Methylthioadenosine + Aminopropylcadaverine (R08359, EC 2.5.1.16). Catalysed by spermidine synthase: IVG45_02935, speE.

This pathway is Glutathione metabolism - Methylomonas sp. LL1.
KEGG pathway mell00480
Class: Metabolism > Metabolism of other amino acids

Modules complete in this genome
- Glutathione biosynthesis, glutamate => glutathione (M00118)
